Reactions with no subsystem in Yarrowia lipolytica CLIB122 (part 1 of 4)
Subsystem of iNP636_Coleaginosus_ATCC20509 (nhungpham1707/Cutaneo_GEM), a genome-scale metabolic model of Yarrowia lipolytica CLIB122. It holds 831 reactions and 1 gene.

- (R,R)-2,3-butanediol + NAD <=> (R)-acetoin + NADH + H+ in the [cytoplasm]. (R,R)-butanediol dehydrogenase, no gene assigned.
- 2-dehydropantoate + NADPH + H+ => (R)-pantoate + NADP(+) in the [mitochondrion]. 2-dehydropantoate 2-reductase, no gene assigned.
- acetaldehyde + NADP(+) + H2O => acetate + NADPH + H+ in the [mitochondrion]. aldehyde dehydrogenase (acetylaldehyde, NADP), no gene assigned.
- acetate + ATP + CoA => acetyl-CoA + AMP + pyrophosphate in the [mitochondrion]. acetyl-CoA synthetase, no gene assigned.
- 3-methyl-2-oxobutanoate + acetyl-CoA + H2O => 2-isopropylmalate + CoA + H+ in the [mitochondrion]. 2-isopropylmalate synthase, no gene assigned.
- 2 acetyl-CoA => acetoacetyl-CoA + CoA in the [mitochondrion]. acetyl-CoA C-acetyltransferase, no gene assigned.
- 3-hydroxy-3-methylglutaryl-CoA + CoA + H+ <=> acetoacetyl-CoA + acetyl-CoA + H2O in the [mitochondrion]. hydroxymethylglutaryl CoA synthase, no gene assigned.
- acetyl-CoA + ATP + bicarbonate <=> ADP + malonyl-CoA + phosphate + H+ in the [mitochondrion]. acetyl-Coa carboxylase, no gene assigned.
- (R)-carnitine + acetyl-CoA <=> CoA + O-acetylcarnitine in the [mitochondrion]. carnitine O-aceyltransferase, no gene assigned.
- 2-oxoglutarate + acetyl-CoA + H2O => CoA + homocitrate(3-) + H+ in the [mitochondrion]. homocitrate synthase, no gene assigned.
- homocitrate(3-) <=> but-1-ene-1,2,4-tricarboxylic acid + H2O in the [mitochondrion]. 2-methylcitrate dehydratase, no gene assigned.
- but-1-ene-1,2,4-tricarboxylic acid + H2O <=> homoisocitrate(3-) in the [mitochondrion]. homoacontinate hydratase, no gene assigned.
- homoisocitrate(3-) + NAD <=> 2-oxaloglutaric acid + NADH + H+ in the [mitochondrion]. homoisocitrate dehydrogenase, no gene assigned.
- 2-oxaloglutaric acid + H+ <=> 2-oxoadipic acid + CO2 in the [mitochondrion]. non-enzymatic reaction, no gene assigned.
- acetyl-CoA + L-glutamate => CoA + N-acetyl-L-glutamate(2-) + H+ in the [mitochondrion]. N-acteylglutamate synthase, no gene assigned.
- ATP + N-acetyl-L-glutamate(2-) => ADP + N-acetyl-L-gamma-glutamyl phosphate in the [mitochondrion]. acetylglutamate kinase, no gene assigned.
- N-acetyl-L-gamma-glutamyl phosphate + NADPH + H+ => 2-acetamido-5-oxopentanoate + NADP(+) + phosphate in the [mitochondrion]. N-acetyl-g-glutamyl-phosphate reductase, no gene assigned.
- 2-acetamido-5-oxopentanoate + L-glutamate => 2-oxoglutarate + N(2)-acetyl-L-ornithine in the [mitochondrion]. acteylornithine transaminase, no gene assigned.
- L-glutamate + N(2)-acetyl-L-ornithine => N-acetyl-L-glutamate(2-) + ornithine in the [mitochondrion]. ornithine transacetylase, no gene assigned.
- 2-oxoglutarate + L-aspartate <=> L-glutamate + oxaloacetate(2-) in the [mitochondrion]. aspartate transaminase, no gene assigned.
- ATP + L-glutamate + tRNA(Glu), mitchondrial => AMP + pyrophosphate + Glu-tRNA(Glu) in the [mitochondrion]. glutamyl-tRNA synthetase, no gene assigned.
- 2-oxoglutarate + L-isoleucine <=> (S)-3-methyl-2-oxopentanoate + L-glutamate in the [mitochondrion]. isoleucine transaminase, no gene assigned.
- 2-oxoglutarate + L-alanine <=> L-glutamate + pyruvate in the [mitochondrion]. L-alanine transaminase, no gene assigned.
- 2-oxoglutarate + L-leucine <=> 4-methyl-2-oxopentanoate + L-glutamate in the [mitochondrion]. leucine transaminase, no gene assigned.
- 3-(4-hydroxyphenyl)pyruvate + L-glutamate => 2-oxoglutarate + L-tyrosine in the [mitochondrion]. tyrosine transaminase, no gene assigned.
- 2-oxoglutarate + erythro-4-hydroxy-L-glutamic acid => 4-hydroxy-2-oxoglutarate(2-) + L-glutamate in the [mitochondrion]. L-erythro-4-hydroxyglutamate:2-oxoglutarate aminotransferase, no gene assigned.
- 2-oxoglutarate + L-valine <=> 3-methyl-2-oxobutanoate + L-glutamate in the [mitochondrion]. valine transaminase, mitochondiral, no gene assigned.
- 2-oxoglutarate + lipoamide + H+ <=> CO2 + S(8)-succinyldihydrolipoamide in the [mitochondrion]. oxoglutarate dehydrogenase (lipoamide), no gene assigned.
- ATP + L-tyrosine + tRNA(Tyr), mitchondrial => AMP + pyrophosphate + Tyr-tRNA(Tyr) in the [mitochondrion]. tyrosyl-tRNA synthetase, no gene assigned.
- 2-oxobutanoate + pyruvate + H+ => (S)-2-acetyl-2-hydroxybutanoate + CO2 in the [mitochondrion]. 2-aceto-2-hydroxybutanoate synthase, no gene assigned.
- (S)-2-acetyl-2-hydroxybutanoate + NADPH + H+ => (2R,3R)-2,3-dihydroxy-3-methylpentanoate + NADP(+) in the [mitochondrion]. ketol-acid reductoisomerase (2-aceto-2-hydroxybutanoate), no gene assigned.
- (2R,3R)-2,3-dihydroxy-3-methylpentanoate => (S)-3-methyl-2-oxopentanoate + H2O in the [mitochondrion]. dihydroxy-acid dehydratase (2,3-dihydroxy-3-methylpentanoate), no gene assigned.
- indol-3-ylacetaldehyde + NADP(+) + H2O => indole-3-acetate + NADPH + H+ in the [mitochondrion]. aldehyde dehydrogenase (indole-3-acetaldehyde, NADP), no gene assigned.
- L-glutamic 5-semialdehyde + NADP(+) + H2O => L-glutamate + NADPH + 2 H+ in the [mitochondrion]. D1-pyrroline-5-carboxylate dehydrogenase, no gene assigned.
- NADP(+) + trans-4-hydroxy-L-proline => 1-pyrroline-3-hydroxy-5-carboxylic acid + NADPH + 2 H+ in the [mitochondrion]. L-hydroxyproline dehydrogenase (NADP), no gene assigned.
- 1-pyrroline-3-hydroxy-5-carboxylic acid + NAD + 2 H2O => erythro-4-hydroxy-L-glutamic acid + NADH + H+ in the [mitochondrion]. L-1-pyrroline-3-hydroxy-5-carboxylate dehydrogenase, no gene assigned.
- L-4-hydroxyglutamic semialdehyde + NAD + H2O <=> erythro-4-hydroxy-L-glutamic acid + NADH + 2 H+ in the [mitochondrion]. L-4-hydroxyglutamate semialdehyde dehydrogenase, no gene assigned.
- 1-pyrroline-3-hydroxy-5-carboxylic acid + H+ + H2O <=> L-4-hydroxyglutamic semialdehyde in the [mitochondrion]. L-1-pyrroline-3-hydroxy-5-carboxylate spontaneous conversion to L-4-hydroxyglutamate semialdehyde, no gene assigned.
- (S)-malate + NADP(+) => CO2 + NADPH + pyruvate in the [mitochondrion]. malic enzyme (NADP), no gene assigned.
- 2 pyruvate + H+ => 2-acetyllactic acid + CO2 in the [mitochondrion]. acetolactate synthase, no gene assigned.
- 2-acetyllactic acid + NADPH + H+ => (R)-2,3-dihydroxy-3-methylbutanoate + NADP(+) in the [mitochondrion]. acetohydroxy acid isomeroreductase, no gene assigned.
- (R)-2,3-dihydroxy-3-methylbutanoate => 3-methyl-2-oxobutanoate + H2O in the [mitochondrion]. dihydroxy-acid dehydratase (2,3-dihydroxy-3-methylbutanoate), no gene assigned.
- 5,10-methylenetetrahydrofolate(2-) + NADP(+) <=> 5,10-methenyl-THF + NADPH + H+ in the [mitochondrion]. methylenetetrahydrofolate dehydrogenase (NADP), no gene assigned.
- 5,10-methenyl-THF + H2O <=> 10-formyl-THF + H+ in the [mitochondrion]. methenyltetrahydrifikate cyclohydrolase, no gene assigned.
- 5,10-methenyl-THF + H2O => 5-formyltetrahydrofolic acid + H+ in the [mitochondrion]. tetrahydrofolate aminomethyltransferase, no gene assigned.
- 5-formyltetrahydrofolic acid + ATP => 5,10-methenyl-THF + ADP + phosphate in the [mitochondrion]. 5-formethyltetrahydrofolate cyclo-ligase, no gene assigned.
- NADP(+) + H2O => NAD + phosphate in the [mitochondrion]. NADP phosphatase, no gene assigned.
- CoA + NAD + pyruvate => acetyl-CoA + CO2 + NADH in the [mitochondrion]. pyruvate dehydrogenase, no gene assigned.
- L-serine + pyruvate <=> L-alanine + hydroxypyruvate in the [mitochondrion]. serine-pyruvate transaminase, no gene assigned.
- oxaloacetate(2-) + propionyl-CoA + H2O => 2-methylcitrate(3-) + CoA + H+ in the [mitochondrion]. 2-methylcitrate synthase, no gene assigned.
- 2-methylcitrate(3-) <=> (2S,3R)-3-hydroxybutane-1,2,3-tricarboxylic acid in the [mitochondrion]. aconitase, no gene assigned.
- (2S,3R)-3-hydroxybutane-1,2,3-tricarboxylic acid => pyruvate + succinate in the [mitochondrion]. methylisocitrate lyase, no gene assigned.
- succinate + ubiquinone-6 => fumarate + ubiquinol-6 in the [mitochondrion]. succinate dehydrogenase (ubiquinone-6), no gene assigned.
- D-erythrose 4-phosphate(2-) + phosphoenolpyruvate + H2O => 7-phospho-2-dehydro-3-deoxy-D-arabino-heptonic acid + phosphate in the [mitochondrion]. 2-deoxy-D-arabino-heptulosonate 7-phosphate synthetase, no gene assigned.
- 2-hydroxybutyric acid + NAD <=> 2-oxobutanoate + NADH + H+ in the [cytoplasm]. 2-hydroxybutyrate:NAD+ oxidoreductase, no gene assigned.
- O-succinyl-L-homoserine + H2O <=> 2-oxobutanoate + ammonium + succinate + H+ in the [cytoplasm]. O-succinylhomoserine lyase (elimination), no gene assigned.
- (2S)-2-isopropyl-3-oxosuccinate(2-) + H+ => 4-methyl-2-oxopentanoate + CO2 in the [mitochondrion]. 2-oxo-4-methyl-3-carboxypentanoate decarboxylation, no gene assigned.
- 3',5'-cyclic AMP + H2O => AMP + H+ in the [cytoplasm]. 3',5'-cyclic-nucleotide phosphodiesterase, no gene assigned.
- 3',5'-cyclic dAMP + H2O => dAMP + H+ in the [cytoplasm]. 3',5'-cyclic-nucleotide phosphodiesterase, no gene assigned.
- dAMP + H2O => 2'-deoxyadenosine + phosphate in the [cytoplasm]. 5'-nucleotidase (dAMP), no gene assigned.
- 2'-deoxyadenosine + phosphate <=> 2-deoxy-D-ribofuranose 1-phosphate + adenine in the [cytoplasm]. purine-nucleoside phosphorylase (deoxyadenosine), no gene assigned.
- 2'-deoxyuridine + phosphate <=> 2-deoxy-D-ribofuranose 1-phosphate + uracil in the [cytoplasm]. deoxyuridine phosphorylase, no gene assigned.
- 2'-deoxyguanosine + phosphate <=> 2-deoxy-D-ribofuranose 1-phosphate + guanine in the [cytoplasm]. purine-nucleoside phosphorylase (deoxyguanosine), no gene assigned.
- 2'-deoxyinosine + phosphate <=> 2-deoxy-D-ribofuranose 1-phosphate + hypoxanthine in the [cytoplasm]. purine-nucleoside phosphorylase (deoxyinosine), no gene assigned.
- phosphate + thymidine <=> 2-deoxy-D-ribofuranose 1-phosphate + thymine in the [cytoplasm]. thymidine phosphorylase, no gene assigned.
- PRPP + hypoxanthine <=> pyrophosphate + IMP in the [cytoplasm]. hypoxanthine phosphoribosyltransferase (Hypoxanthine), no gene assigned.
- GTP + IMP + L-aspartate => GDP + adenylo-succinate + phosphate + 2 H+ in the [cytoplasm]. adenylosuccinate synthase, no gene assigned.
- adenylo-succinate <=> AMP + fumarate in the [cytoplasm]. adenylosuccinate lyase, no gene assigned.
- 5'-phosphoribosyl-4-(N-succinocarboxamide)-5-aminoimidazole <=> AICAR + fumarate in the [cytoplasm]. adenylosuccinate lyase, no gene assigned.
- 10-formyl-THF + AICAR <=> THF + phosphoribosyl-formamido-carboxamide in the [cytoplasm]. phosphoribosylaminoimidazolecarboxamide formyltransferase, no gene assigned.
- THF + ATP + formate => 10-formyl-THF + ADP + phosphate in the [cytoplasm]. formate-tetrahydrofolate ligase, no gene assigned.
- 5,10-methenyl-THF + H2O <=> 10-formyl-THF + H+ in the [cytoplasm]. methenyltetrahydrofolate cyclohydrolase, no gene assigned.
- THF + L-serine <=> 5,10-methylenetetrahydrofolate(2-) + L-glycine + H2O in the [cytoplasm]. glycine hydroxymethyltransferase, no gene assigned.
- 5,10-methylenetetrahydrofolate(2-) + NADPH + 2 H+ => 5-methyltetrahydrofolate(2-) + NADP(+) in the [cytoplasm]. 5,10-methylenetetrahydrofolatereductase (NADPH), no gene assigned.
- 5-methyltetrahydrofolate(2-) + L-homocysteine => THF + L-methionine + H+ in the [cytoplasm]. methionine synthase, no gene assigned.
- THF + 2 NAD <=> 2 NADH + folic acid + 2 H+ in the [cytoplasm]. 5,6,7,8-tetrahydrofolate:NAD+ oxidoreductase, no gene assigned.
- dihydrofolic acid + NADP(+) <=> NADPH + folic acid + H+ in the [cytoplasm]. dihydrofolate:NADP+ oxidoreductase, no gene assigned.
- ATP + L-methionine + H2O => pyrophosphate + phosphate + S-adenosyl-L-methionine in the [cytoplasm]. methionine adenosyltransferase, no gene assigned.
- S-adenosyl-L-methionine + H+ => CO2 + S-adenosylmethioninamine in the [cytoplasm]. adenosylmethionine decarboxylase, no gene assigned.
- 8-amino-7-oxononanoate + S-adenosyl-L-methionine <=> 7,8-diaminononanoate + S-adenosyl-4-methylthio-2-oxobutanoate in the [cytoplasm]. adenosylmethionine-8-amino-7-oxononanoate transaminase, no gene assigned.
- oxygen + S-adenosyl-L-methionine + zymosterol => ergosta-5,7,22,24(28)-tetraen-3beta-ol + S-adenosyl-L-homocysteine + H+ + 2 H2O in the [cytoplasm]. cholestenol delta-isomerase, lumped reaction, no gene assigned.
- S-adenosyl-L-homocysteine + H2O => adenosine + L-homocysteine in the [cytoplasm]. adenosylhomocysteinase, no gene assigned.
- adenosine + H2O => adenine + D-ribose in the [cytoplasm]. adenosine hydrolase, no gene assigned.
- PRPP + adenine <=> AMP + pyrophosphate in the [cytoplasm]. adenine phosphoribosyltransferase, no gene assigned.
- adenosine + phosphate <=> adenine + alpha-D-ribose 1-phosphate in the [cytoplasm]. purine-nucleoside phosphorylase (adenosine), no gene assigned.
- N-ribosylnicotinamide + phosphate <=> alpha-D-ribose 1-phosphate + nicotinamide + H+ in the [cytoplasm]. purine-nucleoside phosphorylase, no gene assigned.
- nicotinamide + H2O <=> ammonium + nicotinate in the [cytoplasm]. nicotinamidase, no gene assigned.
- PRPP + nicotinate + H+ => pyrophosphate + nicotinic acid D-ribonucleotide in the [cytoplasm]. NAPRtase, no gene assigned.
- ATP + nicotinic acid D-ribonucleotide + H+ => deamido-NAD(+) + pyrophosphate in the [cytoplasm]. nicotinate-nucleotide adenylyltransferase, no gene assigned.
- ammonium + ATP + deamido-NAD(+) => AMP + pyrophosphate + NAD + H+ in the [cytoplasm]. NAD synthase (nh3), no gene assigned.
- nicotinamide + S-adenosyl-L-methionine => 1-methylnicotinamide + S-adenosyl-L-homocysteine in the [cytoplasm]. nicotinamide N-methyltransferase, no gene assigned.
- guanosine + phosphate <=> alpha-D-ribose 1-phosphate + guanine in the [cytoplasm]. purine-nucleoside phosphorylase (Guanosine), no gene assigned.
- guanine + H+ + H2O => 9H-xanthine + ammonium in the [cytoplasm]. guanine deaminase, no gene assigned.
- phosphate + xanthosine <=> 9H-xanthine + alpha-D-ribose 1-phosphate in the [cytoplasm]. purine-nucleoside phosphorylase (Xanthosine), no gene assigned.
- PRPP + 9H-xanthine => xanthosine-5-phosphate + pyrophosphate in the [cytoplasm]. xanthine phosphoribosyltransferase, no gene assigned.
- xanthosine-5-phosphate + H2O => phosphate + xanthosine in the [cytoplasm]. 5'-nucleotidase (XMP), no gene assigned.
- xanthosine-5-phosphate + ATP + L-glutamine + H2O => AMP + pyrophosphate + GMP + L-glutamate + 2 H+ in the [cytoplasm]. GMP synthase, no gene assigned.
- 2-oxoadipic acid + L-glutamate <=> 2-oxoglutarate + L-2-aminoadipate(2-) in the [cytoplasm]. 2-aminoadipate transaminase, no gene assigned.
- ATP + L-2-aminoadipate(2-) + NADPH + H+ => AMP + pyrophosphate + L-allysine + NADP(+) in the [cytoplasm]. L-aminoadipate-semialdehyde dehydrogenase (NADPH), no gene assigned.
- L-allysine + L-glutamate + NADPH + H+ <=> L-saccharopine + NADP(+) + H2O in the [cytoplasm]. saccharopine dehydrogenase (NADP, L-glutamate forming), no gene assigned.
- L-saccharopine + NAD + H2O <=> 2-oxoglutarate + L-lysine + NADH + H+ in the [cytoplasm]. saccharopine dehydrogenase (NAD, L-lysine forming), no gene assigned.
- 2-oxoglutarate + gamma-aminobutyrate => L-glutamate + succinic semialdehyde in the [cytoplasm]. 4-aminobutyrate transaminase, no gene assigned.
- 4-methylthio-2-oxobutanoate + L-glutamate => 2-oxoglutarate + L-methionine in the [cytoplasm]. 2-keto-4-methylthiobutyrate transamination, no gene assigned.
- 2-oxoglutarate + L-aspartate <=> L-glutamate + oxaloacetate(2-) in the [cytoplasm]. aspartate transaminase, no gene assigned.
- ATP + L-cysteine + L-glutamate => ADP + L-gamma-glutamyl-L-cysteine + phosphate + H+ in the [cytoplasm]. gamma-glutamylcysteine synthetase, no gene assigned.
- ATP + L-glycine + L-gamma-glutamyl-L-cysteine => ADP + glutathione + phosphate + H+ in the [cytoplasm]. glutathione synthetase, no gene assigned.
- formaldehyde + glutathione + NAD <=> NADH + S-formylglutathione + H+ in the [cytoplasm]. formaldehyde dehydrogenase, no gene assigned.
- S-formylglutathione + H2O <=> formate + glutathione + H+ in the [cytoplasm]. S-formylglutathione hydralase, no gene assigned.
- formate + NAD => CO2 + NADH in the [cytoplasm]. formate dehydrogenase, no gene assigned.
- ATP + formate + 5-phospho-ribosyl-glycineamide => ADP + 5'-phosphoribosyl-N-formylglycineamide + phosphate in the [cytoplasm]. glycinamide ribonucleotide transformylase, no gene assigned.
- ATP + L-glutamine + 5'-phosphoribosyl-N-formylglycineamide + H2O => 5'-phosphoribosyl-N-formylglycineamidine + ADP + L-glutamate + phosphate + H+ in the [cytoplasm]. 5'-phosphoribosylformyl glycinamidine synthetase, no gene assigned.
- 5'-phosphoribosyl-N-formylglycineamidine + ATP => 5'-phosphoribosyl-5-aminoimidazole + ADP + phosphate + 2 H+ in the [cytoplasm]. phopshoribosylaminoimidazole synthetase, no gene assigned.
- 5'-phosphoribosyl-5-aminoimidazole + 2 H+ => 4-amino-5-hydroxymethyl-2-methylpyrimidine + glycolaldehyde + phosphate in the [cytoplasm]. 4-amino-5-hydroxymethyl-2-methylpyrimidine synthetase, no gene assigned.
- 4-amino-5-hydroxymethyl-2-methylpyrimidine + ATP => 4-amino-2-methyl-5-phosphomethylpyrimidine + ADP + H+ in the [cytoplasm]. hydroxymethylpyrimidine kinase (ATP), no gene assigned.
- 4-amino-2-methyl-5-phosphomethylpyrimidine + ATP => 4-amino-2-methyl-5-diphosphomethylpyrimidine + ADP in the [cytoplasm]. phosphomethylpyrimidine kinase, no gene assigned.
- 4-amino-2-methyl-5-diphosphomethylpyrimidine + 4-methyl-5-(2-phosphonooxyethyl)thiazole + H+ => pyrophosphate + thiamine(1+) monophosphate in the [cytoplasm]. thiamine-phosphate diphosphorylase, no gene assigned.
- thiamine(1+) monophosphate + H2O => phosphate + thiamine(1+) in the [cytoplasm]. thiamin phosphatase, no gene assigned.
- thiamine(1+) + H2O => 4-amino-5-hydroxymethyl-2-methylpyrimidine + 5-(2-hydroxyethyl)-4-methylthiazole + H+ in the [cytoplasm]. thiaminase, no gene assigned.
- 5-(2-hydroxyethyl)-4-methylthiazole + ATP => 4-methyl-5-(2-phosphonooxyethyl)thiazole + ADP + H+ in the [cytoplasm]. hydroxyethylthiazole kinase, no gene assigned.
- ATP + thiamine(1+) => AMP + thiamine(1+) diphosphate(1-) + H+ in the [cytoplasm]. thiamine diphosphokinase, no gene assigned.
- ATP + thiamine(1+) diphosphate(1-) => ADP + thiamine(1+) triphosphate in the [cytoplasm]. thiamine-diphosphate kinase, no gene assigned.
- ATP + thiamine(1+) monophosphate <=> ADP + thiamine(1+) diphosphate(1-) in the [cytoplasm]. thiamine-phosphate kinase, no gene assigned.
- 5'-phosphoribosyl-5-aminoimidazole + CO2 <=> phosphoribosyl-carboxy-aminoimidazole + H+ in the [cytoplasm]. phosphoribosylaminoimidazole-carboxylase, no gene assigned.
- phosphoribosyl-carboxy-aminoimidazole + ATP + L-aspartate => 5'-phosphoribosyl-4-(N-succinocarboxamide)-5-aminoimidazole + ADP + phosphate + H+ in the [cytoplasm]. phosphoribosyl amino imidazolesuccinocarbozamide synthetase, no gene assigned.
- ATP + L-glutamate => ADP + L-gamma-glutamyl phosphate in the [cytoplasm]. glutamate 5-kinase, no gene assigned.
- L-gamma-glutamyl phosphate + NADPH + H+ => L-glutamic 5-semialdehyde + NADP(+) + phosphate in the [cytoplasm]. glutamate-5-semialdehyde dehydrogenase, no gene assigned.
- L-glutamic 5-semialdehyde <=> 1-pyrroline-5-carboxylate + H+ + H2O in the [cytoplasm]. L-glutamate 5-semialdehyde dehydratase, no gene assigned.
- 1-pyrroline-5-carboxylate + NADPH + 2 H+ => L-proline + NADP(+) in the [cytoplasm]. pyrroline-5-carboxylate reductase, no gene assigned.
- acetaldehyde + NADP(+) + H2O => acetate + NADPH + H+ in the [cytoplasm]. aldehyde dehydrogenase (acetaldehyde, NADP), no gene assigned.
- acetate + ATP + CoA <=> acetyl-CoA + AMP + pyrophosphate in the [cytoplasm]. acetyl-CoA synthetase, no gene assigned.
- 3-methyl-2-oxobutanoate + acetyl-CoA + H2O => 2-isopropylmalate + CoA + H+ in the [cytoplasm]. 2-isopropylmalate synthase, no gene assigned.
- 2-isopropylmaleic acid + H2O <=> 2-isopropylmalate in the [cytoplasm]. 2-isopropylmalate hydratase, no gene assigned.
- acetyl-CoA + acyl-carrier protein <=> acetyl-[acyl-carrier protein] + CoA in the [cytoplasm]. acetyl-CoA ACP transacylase, no gene assigned.
- 2 acetyl-CoA => acetoacetyl-CoA + CoA in the [cytoplasm]. acetyl-CoA C-acetyltransferase, no gene assigned.
- 3-hydroxy-3-methylglutaryl-CoA + CoA + H+ <=> acetoacetyl-CoA + acetyl-CoA + H2O in the [cytoplasm]. hydroxymethylglutaryl CoA synthase, no gene assigned.
- acetyl-CoA + ATP + bicarbonate => ADP + malonyl-CoA + phosphate + H+ in the [cytoplasm]. acetyl-CoA carboxylase, reaction, no gene assigned.
- malonyl-CoA + acyl-carrier protein <=> carboxyacetyl-[acyl-carrier protein] + CoA in the [cytoplasm]. malonyl-CoA-ACP transacylase, no gene assigned.
- acetyl-CoA + spermine => CoA + N(1)-acetylspermine + H+ in the [cytoplasm]. diamine transaminase, no gene assigned.
- N(1)-acetylspermine + oxygen + H2O => 3-aminopropanal + hydrogen peroxide + N(1)-acetylspermidine in the [cytoplasm]. poylamine oxidase, no gene assigned.
- N(1)-acetylspermidine + oxygen + H2O => 3-aminopropanal + hydrogen peroxide + N-acetylputrescine in the [cytoplasm]. polyamine oxidase, no gene assigned.
- N-acetylputrescine + oxygen + H2O => 4-acetamidobutanal + ammonium + hydrogen peroxide in the [cytoplasm]. N-acetylputrescine: oxygen oxireductase (deaminating), no gene assigned.
- 4-acetamidobutanal + NAD + H2O => 4-acetamidobutanoate + NADH + 2 H+ in the [cytoplasm]. N4-acetylaminobutanal:NAD+ oxidoreductase, no gene assigned.
- 4-acetamidobutanoate + H2O => acetate + gamma-aminobutyrate in the [cytoplasm]. 4-acetamidobutyrate deacetylase, no gene assigned.
- 3-aminopropanal + NAD + H2O => beta-alanine + NADH + H+ in the [cytoplasm]. aldehyde dehydrogenase (3-aminopropanal, NAD), no gene assigned.
- (R)-pantoate + ATP + beta-alanine => (R)-pantothenate + AMP + pyrophosphate + H+ in the [cytoplasm]. pantothenate synthase, no gene assigned.
- (R)-pantothenate + ATP => (R)-4'-phosphopantothenic acid + ADP + H+ in the [cytoplasm]. pantothenate kinase, no gene assigned.
- (R)-4'-phosphopantothenic acid + CTP + L-cysteine => CMP + pyrophosphate + N-[(R)-4-phosphonopantothenoyl]-L-cysteine + H+ in the [cytoplasm]. phosphopantothenate-cysteine ligase, no gene assigned.
- N-[(R)-4-phosphonopantothenoyl]-L-cysteine + H+ => CO2 + pantetheine 4'-phosphate in the [cytoplasm]. phosphopantothenoylcysteine decarboxylase, no gene assigned.
- ATP + pantetheine 4'-phosphate + H+ => 3'-dephospho-CoA + pyrophosphate in the [cytoplasm]. pantetheine-phosphate adenylyltransferase, no gene assigned.
- 3'-dephospho-CoA + ATP => ADP + CoA + H+ in the [cytoplasm]. dephospho-CoA kinase, no gene assigned.
- acetyl-CoA + L-homoserine <=> CoA + O-acetyl-L-homoserine in the [cytoplasm]. homoserine O-trans-acetylase, no gene assigned.
- L-cysteine + O-acetyl-L-homoserine => acetate + L-cystathionine + H+ in the [cytoplasm]. cystathionine gamma-synthase, no gene assigned.
- L-cystathionine + H2O => ammonium + L-homocysteine + pyruvate in the [cytoplasm]. cystathionine b-lyase, no gene assigned.
- 5-methyltetrahydropteroyltri-L-glutamic acid + L-homocysteine => L-methionine + tetrahydropteroyltri-L-glutamic acid in the [cytoplasm]. 5-methyltetrahydropteroyltriglutamate-homocysteine S-methyltransferase, no gene assigned.
- ATP + L-methionine + tRNA(Met), cytoplasmic => AMP + pyrophosphate + Met-tRNA(Met) in the [cytoplasm]. methionyl-tRNA synthetase, no gene assigned.
- 0.0992308 Ala-tRNA(Ala) + 0.0377079 Arg-tRNA(Arg) + 0.0476299 Asn-tRNA(Asn) + 0.0476299 Asp-tRNA(Asp) + 4.306 ATP + 0.0119075 Cys-tRNA(Cys) + 0.0744217 Gln-tRNA(Gln) + 0.0744217 Glu-tRNA(Glu) + 2.77693e-07 Gly-tRNA(Gly) + 0.0903002 L-glycine + 0.0208383 His-tRNA(His) + 0.0476299 Ile-tRNA(Ile) + 0.0694621 Leu-tRNA(Leu) + 0.0664852 Lys-tRNA(Lys) + 0.0138921 Met-tRNA(Met) + 0.0317542 Phe-tRNA(Phe) + 0.0357224 Pro-tRNA(Pro) + 0.0704535 Ser-tRNA(Ser) + 0.054575 Thr-tRNA(Thr) + 0.0077754 Trp-tRNA(Trp) + 0.0267921 Tyr-tRNA(Tyr) + 0.0714448 Val-tRNA(Val) + 4.306 H2O => 4.306 ADP + 4.306 phosphate + 4.306 H+ + 0.0992308 tRNA(Ala), cytoplasmic + 0.0377079 tRNA(Arg), cytoplasmic + 0.0476299 tRNA(Asn), cytoplasmic + 0.0476299 tRNA(Asp), cytoplasmic + 0.0119075 tRNA(Cys), cytoplasmic + 0.0744217 tRNA(Gln), cytoplasmic + 0.0744217 tRNA(Glu), cytoplasmic + 2.77693e-07 tRNA(Gly), cytoplasmic + 0.0208383 tRNA(His), cytoplasmic + 0.0476299 tRNA(Ile), cytoplasmic + 0.0694621 tRNA(Leu), cytoplasmic + 0.0664852 tRNA(Lys), cytoplasmic + 0.0138921 tRNA(Met), cytoplasmic + 0.0317542 tRNA(Phe), cytoplasmic + 0.0357224 tRNA(Pro), cytoplasmic + 0.0704535 tRNA(Ser), cytoplasmic + 0.054575 tRNA(Thr), cytoplasmic + 0.0077754 tRNA(Trp), cytoplasmic + 0.0267921 tRNA(Tyr), cytoplasmic + 0.0714448 tRNA(Val), cytoplasmic + protein_c in the [cytoplasm]. Protein_synthesis, no gene assigned.
- 59.276 ATP + 0.463 lipid + 1e-06 riboflavin + 1e-06 sulphate + 59.276 H2O + 0.00918 DNA + 0.0788 RNA + 3.016 protein_c + 0.232 carbohydrate_c => 59.276 ADP + biomass + 59.276 phosphate + 59.276 H+ in the [cytoplasm]. Biomass_nitrogen_abundant, no gene assigned.
- 59.276 ATP + 1.263 lipid + 1e-06 riboflavin + 1e-06 sulphate + 59.276 H2O + 0.00918 DNA + 0.0788 RNA + 1.587 protein_c + 0.075 carbohydrate_c => 59.276 ADP + biomass + 59.276 phosphate + 59.276 H+ in the [cytoplasm]. Biomass_nitrogen_deletion, no gene assigned. Closed in the default model.
- ATP + L-alanine + tRNA(Ala), cytoplasmic => Ala-tRNA(Ala) + AMP + pyrophosphate in the [cytoplasm]. alanyl-tRNA synthetase, no gene assigned.
- ATP + L-arginine + tRNA(Arg), cytoplasmic => AMP + Arg-tRNA(Arg) + pyrophosphate in the [cytoplasm]. arginyl-tRNA synthetase, no gene assigned.
- ATP + L-asparagine + tRNA(Asn), cytoplasmic => AMP + Asn-tRNA(Asn) + pyrophosphate in the [cytoplasm]. Asparaginyl-tRNA synthetase, no gene assigned.
- ATP + L-aspartate + tRNA(Asp), cytoplasmic => AMP + Asp-tRNA(Asp) + pyrophosphate in the [cytoplasm]. Aspartyl-tRNA synthetase, no gene assigned.
- ATP + L-cysteine + tRNA(Cys), cytoplasmic => AMP + Cys-tRNA(Cys) + pyrophosphate in the [cytoplasm]. cysteinyl-tRNA synthetase, no gene assigned.
- ATP + L-glutamine + tRNA(Gln), cytoplasmic => AMP + pyrophosphate + Gln-tRNA(Gln) in the [cytoplasm]. glutaminyl-tRNA synthetase, no gene assigned.
- ATP + L-glutamate + tRNA(Glu), cytoplasmic => AMP + pyrophosphate + Glu-tRNA(Glu) in the [cytoplasm]. glutamyl-tRNA synthetase, no gene assigned.
- ATP + L-glycine + tRNA(Gly), cytoplasmic => AMP + pyrophosphate + Gly-tRNA(Gly) in the [cytoplasm]. glycyl-tRNA synthetase, no gene assigned.
- ATP + L-histidine + tRNA(His), cytoplasmic => AMP + pyrophosphate + His-tRNA(His) in the [cytoplasm]. Histidyl-tRNA synthetase, no gene assigned.
- ATP + L-isoleucine + tRNA(Ile), cytoplasmic => AMP + pyrophosphate + Ile-tRNA(Ile) in the [cytoplasm]. isoleucyl-tRNA synthetase, no gene assigned.
- ATP + L-leucine + tRNA(Leu), cytoplasmic => AMP + pyrophosphate + Leu-tRNA(Leu) in the [cytoplasm]. leucyl-tRNA synthetase, no gene assigned.
- ATP + L-lysine + tRNA(Lys), cytoplasmic => AMP + pyrophosphate + Lys-tRNA(Lys) in the [cytoplasm]. lysyl-tRNA synthetase, no gene assigned.
- ATP + L-phenylalanine + tRNA(Phe), cytoplasmic => AMP + pyrophosphate + Phe-tRNA(Phe) in the [cytoplasm]. phenylalanyl-tRNA synthetase, no gene assigned.
- ATP + L-proline + tRNA(Pro), cytoplasmic => AMP + pyrophosphate + Pro-tRNA(Pro) + H+ in the [cytoplasm]. prolyl-tRNA synthetase, no gene assigned.
- ATP + L-serine + tRNA(Ser), cytoplasmic => AMP + pyrophosphate + Ser-tRNA(Ser) in the [cytoplasm]. seryl-tRNA synthetase, no gene assigned.
- ATP + L-threonine + tRNA(Thr), cytoplasmic => AMP + pyrophosphate + Thr-tRNA(Thr) in the [cytoplasm]. threonyl-tRNA synthetase, no gene assigned.
- ATP + L-tryptophan + tRNA(Trp), cytoplasmic => AMP + pyrophosphate + Trp-tRNA(Trp) in the [cytoplasm]. tryptophanyl-tRNA synthetase, no gene assigned.
- ATP + L-tyrosine + tRNA(Tyr), cytoplasmic => AMP + pyrophosphate + Tyr-tRNA(Tyr) in the [cytoplasm]. tyrosyl-tRNA synthetase, no gene assigned.
- ATP + L-valine + tRNA(Val), cytoplasmic => AMP + pyrophosphate + Val-tRNA(Val) in the [cytoplasm]. valyl-tRNA synthetase, no gene assigned.
- L-homocysteine + L-serine => L-cystathionine + H2O in the [cytoplasm]. cystathionine beta-synthase, no gene assigned.
- L-cystathionine + H2O => 2-oxobutanoate + ammonium + L-cysteine in the [cytoplasm]. cystathionine g-lyase, no gene assigned.
- L-cysteine + O-succinyl-L-homoserine => L-cystathionine + succinate + H+ in the [cytoplasm]. O-succinylhomoserine lyase (L-cysteine), no gene assigned.
- ribose-5-phosphate + L-glycine + L-cysteine + O-acetyl-L-homoserine + H+ => 4-methyl-5-(2-phosphonooxyethyl)thiazole + acetate + ammonium + CO2 + gamma-aminobutyrate + pyruvate + 3 H2O in the [cytoplasm]. thiazole phosphate synthesis (ribose 5-phosphate), no gene assigned.
- ATP + bicarbonate + pyruvate => ADP + oxaloacetate(2-) + phosphate + H+ in the [cytoplasm]. pyruvate carboxylase, no gene assigned.
- (S)-malate + NAD <=> NADH + oxaloacetate(2-) + H+ in the [cytoplasm]. malate dehydrogenase, no gene assigned.
- ATP + oxaloacetate(2-) <=> ADP + CO2 + phosphoenolpyruvate in the [cytoplasm]. phosphoenolpyruvate carboxykinase, no gene assigned.
- D-erythrose 4-phosphate(2-) + phosphoenolpyruvate + H2O => 7-phospho-2-dehydro-3-deoxy-D-arabino-heptonic acid + phosphate in the [cytoplasm]. 3-deoxy-D-arabino-heptulosonate 7-phosphate synthetase, no gene assigned.
- 7-phospho-2-dehydro-3-deoxy-D-arabino-heptonic acid => 3-dehydroquinate + phosphate in the [cytoplasm]. 3-dehydroquinate synthase, no gene assigned.
- 3-dehydroquinate => 3-dehydroshikimate + H2O in the [cytoplasm]. 3-dehydroquinate dehydratase, no gene assigned.
- 3-dehydroshikimate + NADPH + H+ => NADP(+) + shikimate in the [cytoplasm]. shikimate dehydrogenase, no gene assigned.
- indol-3-ylacetaldehyde + NADP(+) + H2O => indole-3-acetate + NADPH + H+ in the [cytoplasm]. aldehyde dehydrogenase (indole-3-acetaldehyde, NADP), no gene assigned.
- NADP(+) + zymosterol intermediate 1c <=> CO2 + NADPH + zymosterol intermediate 2 + H+ in the [cytoplasm]. C-3 sterol dehydrogenase, no gene assigned.
- NADPH + zymosterol intermediate 2 + H+ => NADP(+) + zymosterol in the [cytoplasm]. C-3 sterol keto reductase (zymosterol), no gene assigned.
- D-arabinose + NADP(+) => D-arabinono-1,4-lactone + NADPH + H+ in the [cytoplasm]. D-arabinose 1-dehydrogenase (NADP), no gene assigned.
- D-arabinono-1,4-lactone + oxygen <=> dehydro-D-arabinono-1,4-lactone + hydrogen peroxide in the [cytoplasm]. D-arabinono-1,4-lactone oxidase, no gene assigned.
- D-arabinose + NAD <=> D-arabinono-1,4-lactone + NADH + H+ in the [cytoplasm]. D-arabinose 1-dehydrogenase (NAD), no gene assigned.
- glycerol + NADP(+) => glycerone + NADPH + H+ in the [cytoplasm]. glycerol dehydrogenase (NADP-dependent), no gene assigned.
- ATP + glycerone => ADP + dihydroxyacetone phosphate + H+ in the [cytoplasm]. dihydroxyacetone kinase, no gene assigned.